S87_minglc_871_04-11-2021 (andreas-wagner-uzh/community-assembly-2022): Butanoate metabolism
Organism: an organism or community that the file does not name
3 reactions.
The model file names no subsystems; reactions are grouped by the subsystem or pathway that their identifiers have in BiGG, VMH, KEGG or MetaCyc, so a group may be only a fragment of its pathway.

1. Acetoin:NAD+ oxidoreductase (R02343)
   NAD + ACTN <-> NADH + H+ + DTYL  (cytosol)

2. Maleate cis-trans-isomerase (R01087)
   Maleate -> fum  (cytosol)

3. Acetoacetyl-CoA hydrolase (R01358)
   H2O + aacoa -> CoA + acac  (cytosol)